# Sulfur cycle - Streptococcus pyogenes MGAS10394 (serotype M6)
KEGG pathway spa01320
Organism: Streptococcus pyogenes MGAS10394 (serotype M6) (Prokaryotes > Bacteria > Bacilli > Streptococcus)
The steps and any description are KEGG's general ones. This genome's genes are matched to them by orthology.
Class: Pathway map

Reactions:
Hydrogen sulfide => L-Cysteine. O-Acetyl-L-serine + Hydrogen sulfide <=> L-Cysteine + Acetate (R00897, EC 2.5.1.47). Catalysed by cysteine synthase: M6_Spy1375.

Modules complete in this genome:
Cysteine biosynthesis, serine => cysteine (M00021)
